Cardiolipin Biosynthesis CL(i-14:0/i-14:0/18:2(9Z,11Z)/i-16:0) (SMP0062302, PW063254)

Organism: Homo sapiens
Category: Disease

Description
Cardiolipin (CL) is an important component of the inner mitochondrial membrane where it constitutes about 20% of the total lipid composition. It is essential for the optimal function of numerous enzymes that are involved in mitochondrial energy metabolism. (Wikipedia) Cardiolipin biosynthesis occurs mainly in the mitochondria, but there also exists an alternative synthesis route for CDP-diacylglycerol that takes place in the endoplasmic reticulum. This second route may supplement this pathway. All membrane-localized enzymes are coloured dark green in the image. First, dihydroxyacetone phosphate (or glycerone phosphate) from glycolysis is used by the cytosolic enzyme glycerol-3-phosphate dehydrogenase [NAD(+)] to synthesize sn-glycerol 3-phosphate. Second, the mitochondrial outer membrane enzyme glycerol-3-phosphate acyltransferase esterifies an acyl-group to the sn-1 position of sn-glycerol 3-phosphate to form 1-acyl-sn-glycerol 3-phosphate (lysophosphatidic acid or LPA). Third, the enzyme 1-acyl-sn-glycerol-3-phosphate acyltransferase converts LPA into phosphatidic acid (PA or 1,2-diacyl-sn-glycerol 3-phosphate) by esterifying an acyl-group to the sn-2 position of the glycerol backbone. PA is then transferred to the inner mitochondrial membrane to continue cardiolipin synthesis. Fourth, magnesium-dependent phosphatidate cytidylyltransferase catalyzes the conversion of PA into CDP-diacylglycerol. Fifth, CDP-diacylglycerol--glycerol-3-phosphate 3-phosphatidyltransferase synthesizes phosphatidylglycerophosphate (PGP). Sixth, phosphatidylglycerophosphatase and protein-tyrosine phosphatase dephosphorylates PGP to form phosphatidylglycerol (PG). Last, cardiolipin synthase catalyzes the synthesis of cardiolipin by transferring a phosphatidyl group from a second CDP-diacylglycerol to PG. It requires a divalent metal cation cofactor. Newly synthesized cardiolipins undergo remodeling, a process carried out by the enzyme tafazzin. A mutated tafazzin gene disrupts this post-synthetic remodeling and causes Barth syndrome (BTHS), an X-linked human disease (PMID: 16973164). BTHS patients seem to lack acyl specificity and consequently, many potential cardiolipin species can exist (PMID: 16226238).

Reactions and transport
1. NADH + Dihydroxyacetone phosphate + Hydrogen Ion => NAD + Glycerol 3-phosphate; catalyst: Glycerol-3-phosphate dehydrogenase [NAD(+)], cytoplasmic (GPD1)
2. Isotetradecanoyl-CoA + Glycerol 3-phosphate => Coenzyme A + LPA(i-14:0/0:0); catalyst: Glycerol-3-phosphate acyltransferase 1, mitochondrial (GPAM)
3. LPA(i-14:0/0:0) + Isotetradecanoyl-CoA => Coenzyme A + PA(i-14:0/i-14:0); catalyst: 1-acyl-sn-glycerol-3-phosphate acyltransferase epsilon (AGPAT5)
4. PA(i-14:0/i-14:0) + Cytidine triphosphate => CDP-DG(i-14:0/i-14:0) + Pyrophosphate; catalyst: Phosphatidate cytidylyltransferase 2 (CDS2); EC 2.7.7.41
5. CDP-DG(i-14:0/i-14:0) + Glycerol 3-phosphate => Cytidine monophosphate + PGP(i-14:0/i-14:0); catalyst: CDP-diacylglycerol--glycerol-3-phosphate 3-phosphatidyltransferase, mitochondrial (PGS1); EC 2.7.8.5
6. PGP(i-14:0/i-14:0) + Water => PG(i-14:0/i-14:0) + Phosphate; catalyst: Phosphatidylglycerophosphatase and protein-tyrosine phosphatase 1 (PTPMT1)
7. PG(i-14:0/i-14:0) + CDP-DG(18:2(9Z,11Z)/i-16:0) => Cytidine monophosphate + CL(i-14:0/i-14:0/18:2(9Z,11Z)/i-16:0); catalyst: Cardiolipin synthase (CRLS1)

Linked pathways
Glycolysis via Dihydroxyacetone phosphate

Proteins
Phosphatidate cytidylyltransferase 2 (CDS2, O95674); Cardiolipin synthase (CRLS1, Q9UJA2); CDP-diacylglycerol--glycerol-3-phosphate 3-phosphatidyltransferase, mitochondrial (PGS1, Q32NB8); Glycerol-3-phosphate acyltransferase 1, mitochondrial (GPAM, Q9HCL2); Glycerol-3-phosphate dehydrogenase [NAD(+)], cytoplasmic (GPD1, P21695); Phosphatidylglycerophosphatase and protein-tyrosine phosphatase 1 (PTPMT1, Q8WUK0); 1-acyl-sn-glycerol-3-phosphate acyltransferase epsilon (AGPAT5, Q9NUQ2)

Metabolites
CDP-DG(18:2(9Z,11Z)/i-16:0); CDP-DG(i-14:0/i-14:0); CL(i-14:0/i-14:0/18:2(9Z,11Z)/i-16:0); Coenzyme A; Cytidine monophosphate; Cytidine triphosphate; Dihydroxyacetone phosphate; Glycerol 3-phosphate; Hydrogen Ion; Isotetradecanoyl-CoA; LPA(i-14:0/0:0); NAD; NADH; PA(i-14:0/i-14:0); PG(i-14:0/i-14:0); PGP(i-14:0/i-14:0); Phosphate; Pyrophosphate; Water

References
PMID 16678169, PMID 21173190, PMID 22409430, PMID 18238778, PMID 16460752, PMID 24549054, PMID 7772607, PMID 14702039, PMID 17974005